One subsystem of Flavobacterium johnsonia johnsoniae UW101 SEED model (ModelSEED/ProjectNotebooks), a genome-scale metabolic model of an organism or community that the file does not name: 3 reactions and 3 genes.

1. (S)-Malate:NADP+ oxidoreductase(oxaloacetate-decarboxylating), EC 1.1.1.38
   NADP + L-Malate -> NADPH + CO2 + Pyruvate  (cytosol)
   Genes: peg.1645

2. ATP:pyruvate O2-phosphotransferase, EC 2.7.1.40
   ATP + Pyruvate <-> ADP + Phosphoenolpyruvate  (cytosol)
   Genes: peg.1136

3. ATP:oxaloacetate carboxy-lyase (transphosphorylating), EC 4.1.1.49
   ATP + Oxaloacetate + H+ -> ADP + CO2 + Phosphoenolpyruvate  (cytosol)
   Genes: peg.1360

Subsystem: Pyruvate metabolism I: anaplerotic reactions, PEP